Xenobiotic tolerance in an organism or community that the file does not name
Subsystem of SRR9221893.asm1 (Gibbons-Lab/2021_microbiome_course_data), a genome-scale metabolic model of an organism or community that the file does not name. It holds 10 reactions and 1 gene.
The model file names no subsystems; reactions are grouped by the subsystem or pathway that their identifiers have in BiGG, VMH, KEGG or MetaCyc, so a group may be only a fragment of its pathway.

1. TNT nitroreductase 4 Hydroxylamino 2 6 dinitrotoluene (TNTR1)
   H+ + 2 NADPH + 2 4 6 Trinitrotoluene → 4 Hydroxylamino 2 6 dinitrotoluene + H2O + 2 NADP+  (cytosol)
   Genes: k79_62_13

2. 2 4 6 dinitrotoluene meisenheimer dihydrideTNT derived hydroxylamines condensation (TNTHAC1)
   4 Hydroxylamino 2 6 dinitrotoluene + 2 4 6 trinitrotoluene Meisenheimer dihydride complex → N N bis 3 5 dinitrotolyl amine + H2O + Nitrite  (cytosol)
   Genes: none (spontaneous)

3. N N bis 3 5 dinitrotolyl  amine extrusion pump (DNTAep)
   N N bis 3 5 dinitrotolyl amine [cytosol] + H+ [periplasm] → N N bis 3 5 dinitrotolyl amine [extracellular space] + H+ [cytosol]

4. TNT nitroreductase 4 Hydroxylamino 2 6 dinitrotoluene (TNTR1x)
   H+ + 2 NADH + 2 4 6 Trinitrotoluene → 4 Hydroxylamino 2 6 dinitrotoluene + H2O + 2 NAD+  (cytosol)
   Genes: k79_62_13

5. TNT nitroreductase 2 Hydroxylamino 4 6 dinitrotoluene (TNTR2)
   H+ + 2 NADPH + 2 4 6 Trinitrotoluene → 2 Hydroxylamino 4 6 dinitrotoluene + H2O + 2 NADP+  (cytosol)
   Genes: k79_62_13

6. 2 4 6 dinitrotoluene meisenheimer dihydrideTNT derived hydroxylamines condensation (TNTHAC2)
   2 Hydroxylamino 4 6 dinitrotoluene + 2 4 6 trinitrotoluene Meisenheimer dihydride complex → N 2 methyl 3 5 dinitrophenyl 4 methyl 3 5 dinitroaniline + H2O + Nitrite  (cytosol)
   Genes: none (spontaneous)

7. N  2 methyl 3 5 dinitrophenyl  4 methyl 3 5 dinitroaniline extrusion pump (MDNTHAep)
   N 2 methyl 3 5 dinitrophenyl 4 methyl 3 5 dinitroaniline [cytosol] + H+ [periplasm] → N 2 methyl 3 5 dinitrophenyl 4 methyl 3 5 dinitroaniline [extracellular space] + H+ [cytosol]

8. TNT nitroreductase 2 Hydroxylamino 4 6 dinitrotoluene (TNTR2x)
   H+ + 2 NADH + 2 4 6 Trinitrotoluene → 2 Hydroxylamino 4 6 dinitrotoluene + H2O + 2 NAD+  (cytosol)
   Genes: k79_62_13

9. TNT nitroreductase Meisenheimer monohydride complex forming (TNTR3)
   H+ + NADPH + 2 2 4 6 Trinitrotoluene → NADP+ + 2 2 4 6 Trinitrotoluene Meisenheimer monohydride complex  (cytosol)
   Genes: k79_62_13

10. TNT nitroreductase Meisenheimer dihydride complex forming (TNTR4)
   H+ + NADPH + 2 2 4 6 Trinitrotoluene Meisenheimer monohydride complex → NADP+ + 2 2 4 6 trinitrotoluene Meisenheimer dihydride complex  (cytosol)
   Genes: k79_62_13